A KEGG organism pathway
Organism: Oxalobacter aliiformigenes (Prokaryotes > Bacteria > Betaproteobacteria > Oxalobacter)
Genes are placed on KEGG's reference pathway by orthology. The organism may not use every step.

[Reaction sequence 1]
Step 1: ADP => dADP. dADP + Thioredoxin disulfide + H2O <=> Thioredoxin + ADP (R02017, EC 1.17.4.1). Catalysed by ribonucleoside-diphosphate reductase alpha chain: NB647_08165; ribonucleoside-diphosphate reductase beta chain: nrdB (NB647_07035).
Step 2: dADP <=> dATP. ATP + dADP <=> ADP + dATP (R01137, EC 2.7.4.6). Catalysed by nucleoside-diphosphate kinase: ndk (NB647_09085).
Step 3: New starting compound: GDP => dGDP. dGDP + Thioredoxin disulfide + H2O <=> GDP + Thioredoxin (R02019, EC 1.17.4.1). Catalysed by ribonucleoside-diphosphate reductase alpha chain: NB647_08165; ribonucleoside-diphosphate reductase beta chain: nrdB.
Step 4: dGDP <=> dGTP. ATP + dGDP <=> ADP + dGTP (R01857, EC 2.7.4.6). Catalysed by nucleoside-diphosphate kinase: ndk.
Step 5: New starting compound: CDP => dCDP. dCDP + Thioredoxin disulfide + H2O <=> Thioredoxin + CDP (R02024, EC 1.17.4.1). Catalysed by ribonucleoside-diphosphate reductase alpha chain: NB647_08165; ribonucleoside-diphosphate reductase beta chain: nrdB.
Step 6: dCDP <=> dCTP. ATP + dCDP <=> ADP + dCTP (R02326, EC 2.7.4.6). Catalysed by nucleoside-diphosphate kinase: ndk.
Step 7: New starting compound: UDP <=> dUDP. dUDP + Thioredoxin disulfide + H2O <=> Thioredoxin + UDP (R02018, EC 1.17.4.1). Catalysed by ribonucleoside-diphosphate reductase alpha chain: NB647_08165; ribonucleoside-diphosphate reductase beta chain: nrdB.
Step 8: dUDP <=> dUTP. ATP + dUDP <=> ADP + dUTP (R02331, EC 2.7.4.6). Catalysed by nucleoside-diphosphate kinase: ndk.

[Reaction sequence 2]
Step 1: UDP <=> dUDP. Reaction R02018 (NB647_08165, nrdB), as in step 7 of reaction sequence 1.
Step 2: dUDP <=> dUTP. Reaction R02331 (ndk), as in step 8 of reaction sequence 1.
Step 3: dUTP => dUMP. dUTP + H2O <=> dUMP + Diphosphate (R02100, EC 3.6.1.23). Catalysed by dUTP diphosphatase: dut (NB647_09800).
Step 4: dUMP => dTMP. dUMP + 5,10-Methylenetetrahydrofolate <=> Dihydrofolate + dTMP (R02101, EC 2.1.1.45). Catalysed by thymidylate synthase: NB647_04880.
Step 5: dTMP => dTDP. ATP + dTMP <=> ADP + dTDP (R02094, EC 2.7.4.9). Catalysed by dTMP kinase: tmk (NB647_06720).
Step 6: dTDP <=> dTTP. ATP + dTDP <=> ADP + dTTP (R02093, EC 2.7.4.6). Catalysed by nucleoside-diphosphate kinase: ndk.

[Reaction sequence 3]
Step 1: IMP => Xanthosine 5'-phosphate. IMP + NAD+ + H2O <=> Xanthosine 5'-phosphate + NADH + H+ (R01130, EC 1.1.1.205). Catalysed by IMP dehydrogenase: guaB (NB647_07875).
Step 2: Xanthosine 5'-phosphate => GMP. ATP + Xanthosine 5'-phosphate + Ammonia <=> AMP + Diphosphate + GMP (R01230, EC 6.3.5.2). Catalysed by GMP synthase (glutamine-hydrolysing): NB647_06400, guaA (NB647_07870). Alternatively: ATP + Xanthosine 5'-phosphate + L-Glutamine + H2O <=> AMP + Diphosphate + GMP + L-Glutamate (R01231, EC 6.3.5.2). Catalysed by GMP synthase (glutamine-hydrolysing): NB647_06400, guaA.
Step 3: GMP <=> GDP. ATP + GMP <=> ADP + GDP (R00332, EC 2.7.4.8). Catalysed by guanylate kinase: gmk (NB647_02880).
Step 4: GDP <=> GTP. ATP + GDP <=> ADP + GTP (R00330, EC 2.7.4.6). Catalysed by nucleoside-diphosphate kinase: ndk.

[Reaction sequence 4]
Step 1: UMP <=> UDP. ATP + UMP <=> ADP + UDP (R00158, EC 2.7.4.22). Catalysed by uridylate kinase: pyrH (NB647_08630).
Step 2: UDP <=> UTP. ATP + UDP <=> ADP + UTP (R00156, EC 2.7.4.6). Catalysed by nucleoside-diphosphate kinase: ndk.
Step 3: UTP => CTP. ATP + UTP + Ammonia <=> ADP + Orthophosphate + CTP (R00571, EC 6.3.4.2). Catalysed by CTP synthase: NB647_06780. Alternatively: ATP + UTP + L-Glutamine + H2O <=> ADP + Orthophosphate + CTP + L-Glutamate (R00573, EC 6.3.4.2). Catalysed by CTP synthase: NB647_06780.
Step 4: CTP <=> CDP. ATP + CDP <=> ADP + CTP (R00570, EC 2.7.4.6). Catalysed by nucleoside-diphosphate kinase: ndk.

[Reaction sequence 5]
Step 1: IMP => N6-(1,2-Dicarboxyethyl)-AMP. GTP + IMP + L-Aspartate <=> GDP + Orthophosphate + N6-(1,2-Dicarboxyethyl)-AMP (R01135, EC 6.3.4.4). Catalysed by adenylosuccinate synthase: NB647_09015.
Step 2: N6-(1,2-Dicarboxyethyl)-AMP => AMP. N6-(1,2-Dicarboxyethyl)-AMP <=> Fumarate + AMP (R01083, EC 4.3.2.2). Catalysed by adenylosuccinate lyase: purB (NB647_02430).
Step 3: AMP <=> ADP. ATP + AMP <=> 2 ADP (R00127, EC 2.7.4.3). Catalysed by adenylate kinase: adk (NB647_10265).
Step 4: ADP <=> ATP. ATP + NDP <=> ADP + Nucleoside triphosphate (R00331, EC 2.7.4.6). Catalysed by nucleoside-diphosphate kinase: ndk.

[Reaction sequence 6 (genes listed for only part of it)]
Step 1: AMP => IMP. Reaction R00181. No gene is listed for this step.
Step 2: IMP => Inosine. IMP + H2O <=> Inosine + Orthophosphate (R01126, EC 3.1.3.5). Catalysed by 5'-nucleotidase: NB647_04385; 5'/3'-nucleotidase: surE (NB647_09235).
Step 3: From the substrate of step 1: AMP => Adenosine. AMP + H2O <=> Adenosine + Orthophosphate (R00183, EC 3.1.3.5). Catalysed by 5'-nucleotidase: NB647_04385; 5'/3'-nucleotidase: surE.
Step 4: Adenosine => Inosine. Adenosine + H2O <=> Inosine + Ammonia (R01560, EC 3.5.4.4). Catalysed by purine-nucleoside/S-methyl-5'-thioadenosine phosphorylase / adenosine deaminase: pgeF (NB647_02895).
Step 5: Inosine <=> Hypoxanthine. Inosine + Orthophosphate <=> Hypoxanthine + alpha-D-Ribose 1-phosphate (R01863, EC 2.4.2.1). Catalysed by purine-nucleoside/S-methyl-5'-thioadenosine phosphorylase / adenosine deaminase: pgeF.
Step 6: Hypoxanthine => Xanthine. Reaction R01768 or R01769. No gene is listed for this step.
Step 7: Xanthine => Urate. Reaction R02103 or R02107. No gene is listed for this step.

[Reaction sequence 7 (genes listed for only part of it)]
Step 1: GMP => Guanosine. GMP + H2O <=> Guanosine + Orthophosphate (R01227, EC 3.1.3.5). Catalysed by 5'-nucleotidase: NB647_04385; 5'/3'-nucleotidase: surE.
Step 2: Guanosine <=> Guanine. Guanosine + Orthophosphate <=> Guanine + alpha-D-Ribose 1-phosphate (R02147, EC 2.4.2.1). Catalysed by purine-nucleoside/S-methyl-5'-thioadenosine phosphorylase / adenosine deaminase: pgeF.
Step 3: Guanine => Xanthine. Guanine + H2O <=> Xanthine + Ammonia (R01676, EC 3.5.4.3). Catalysed by guanine deaminase: NB647_07265.
Step 4: Xanthine => Urate. Reaction R02103 or R02107. No gene is listed for this step.

[Further reactions]
* Adenine <=> AMP. AMP + Diphosphate <=> Adenine + 5-Phospho-alpha-D-ribose 1-diphosphate (R00190, EC 2.4.2.7). Catalysed by adenine phosphoribosyltransferase: NB647_01755.
* Hypoxanthine => IMP. IMP + Diphosphate <=> Hypoxanthine + 5-Phospho-alpha-D-ribose 1-diphosphate (R01132, EC 2.4.2.8). Catalysed by hypoxanthine phosphoribosyltransferase: NB647_01135.
* dGTP => Deoxyguanosine. dGTP + H2O <=> Deoxyguanosine + Triphosphate (R01856, EC 3.1.5.1). Catalysed by dGTPase: NB647_05055, NB647_10330.
* dGMP => Deoxyguanosine. dGMP + H2O <=> Deoxyguanosine + Orthophosphate (R01968, EC 3.1.3.5). Catalysed by 5'-nucleotidase: NB647_04385; 5'/3'-nucleotidase: surE.
* Guanine => GMP. GMP + Diphosphate <=> Guanine + 5-Phospho-alpha-D-ribose 1-diphosphate (R01229, EC 2.4.2.8). Catalysed by hypoxanthine phosphoribosyltransferase: NB647_01135.
* dGMP <=> dGDP. ATP + dGMP <=> ADP + dGDP (R02090, EC 2.7.4.8). Catalysed by guanylate kinase: gmk.
* Uracil => UMP. UMP + Diphosphate <=> Uracil + 5-Phospho-alpha-D-ribose 1-diphosphate (R00966, EC 2.4.2.9). Catalysed by pyrimidine operon attenuation protein / uracil phosphoribosyltransferase: pyrR (NB647_03615).
* UMP => Uridine. UMP + H2O <=> Uridine + Orthophosphate (R00963, EC 3.1.3.5). Catalysed by 5'-nucleotidase: NB647_04385; 5'/3'-nucleotidase: surE.
* CMP => Cytidine. CMP + H2O <=> Cytidine + Orthophosphate (R00511, EC 3.1.3.5). Catalysed by 5'-nucleotidase: NB647_04385; 5'/3'-nucleotidase: surE.
* dUMP => dUDP. ATP + dUMP <=> ADP + dUDP (R02098, EC 2.7.4.9). Catalysed by dTMP kinase: tmk.
* dUMP => Deoxyuridine. dUMP + H2O <=> Deoxyuridine + Orthophosphate (R02102, EC 3.1.3.5). Catalysed by 5'-nucleotidase: NB647_04385; 5'/3'-nucleotidase: surE.
* dCMP => Deoxycytidine. dCMP + H2O <=> Deoxycytidine + Orthophosphate (R01664, EC 3.1.3.5). Catalysed by 5'-nucleotidase: NB647_04385; 5'/3'-nucleotidase: surE.
* dCTP => dUTP. dCTP + H2O <=> dUTP + Ammonia (R02325, EC 3.5.4.13). Catalysed by dCTP deaminase: dcd (NB647_03630).
* dTMP => Thymidine. dTMP + H2O <=> Thymidine + Orthophosphate (R01569, EC 3.1.3.5). Catalysed by 5'-nucleotidase: NB647_04385; 5'/3'-nucleotidase: surE.
* dTTP => dTMP. dTTP + H2O <=> dTMP + Diphosphate (R11323, EC 3.6.1.-). Catalysed by nucleoside triphosphate pyrophosphatase: NB647_08855.
* Adenosine <=> Adenine. Adenosine + Orthophosphate <=> Adenine + alpha-D-Ribose 1-phosphate (R01561, EC 2.4.2.1). Catalysed by purine-nucleoside/S-methyl-5'-thioadenosine phosphorylase / adenosine deaminase: pgeF.
* Xanthine => Xanthosine 5'-phosphate. Xanthosine 5'-phosphate + Diphosphate <=> Xanthine + 5-Phospho-alpha-D-ribose 1-diphosphate (R02142, EC 2.4.2.8). Catalysed by hypoxanthine phosphoribosyltransferase: NB647_01135.
* Xanthosine 5'-phosphate => Xanthosine. Xanthosine 5'-phosphate + H2O <=> Xanthosine + Orthophosphate (R02719, EC 3.1.3.5). Catalysed by 5'-nucleotidase: NB647_04385; 5'/3'-nucleotidase: surE.
* UTP => UMP. UTP + H2O <=> UMP + Diphosphate (R00662, EC 3.6.1.-). Catalysed by nucleoside triphosphate pyrophosphatase: NB647_08855.
* CTP => CMP. CTP + H2O <=> CMP + Diphosphate (R00515, EC 3.6.1.-). Catalysed by nucleoside triphosphate pyrophosphatase: NB647_08855.
* XTP => Xanthosine 5'-phosphate. XTP + H2O <=> Xanthosine 5'-phosphate + Diphosphate (R02720, EC 3.6.1.66). Catalysed by XTP/dITP diphosphohydrolase: rdgB (NB647_07615).
* dIDP <=> dITP. ATP + dIDP <=> ADP + dITP (R03530, EC 2.7.4.6). Catalysed by nucleoside-diphosphate kinase: ndk.
* dITP => 2'-Deoxyinosine 5'-phosphate. dITP + H2O <=> 2'-Deoxyinosine 5'-phosphate + Diphosphate (R03531, EC 3.6.1.66). Catalysed by XTP/dITP diphosphohydrolase: rdgB.
* 2'-Deoxyinosine 5'-phosphate => Deoxyinosine. 2'-Deoxyinosine 5'-phosphate + H2O <=> Deoxyinosine + Orthophosphate (R12958, EC 3.1.3.5). Catalysed by 5'-nucleotidase: NB647_04385; 5'/3'-nucleotidase: surE.
* IDP <=> ITP. ATP + IDP <=> ADP + ITP (R00722, EC 2.7.4.6). Catalysed by nucleoside-diphosphate kinase: ndk.
* dAMP <=> dADP. ATP + dAMP <=> ADP + dADP (R01547, EC 2.7.4.3). Catalysed by adenylate kinase: adk.
* dAMP => Deoxyadenosine. dAMP + H2O <=> Deoxyadenosine + Orthophosphate (R02088, EC 3.1.3.5). Catalysed by 5'-nucleotidase: NB647_04385; 5'/3'-nucleotidase: surE.

Name of this pathway: Nucleotide metabolism - Oxalobacter aliiformigenes
KEGG pathway oal01232
Class: Pathway map

[Modules complete in this genome]
* Adenine ribonucleotide biosynthesis, IMP => ADP,ATP (M00049)
* Guanine ribonucleotide biosynthesis, IMP => GDP,GTP (M00050)
* Pyrimidine ribonucleotide biosynthesis, UMP => UDP/UTP,CDP/CTP (M00052)
* Deoxyribonucleotide biosynthesis, ADP/GDP/CDP/UDP => dATP/dGTP/dCTP/dUTP (M00053)
* Pyrimidine deoxyribonucleotide biosynthesis, UDP => dTTP (M00938)
